One subsystem of Results_151006_Aerobic_0.25_iMM904_NADcorrected_1127_FTHFLm_Rintala_Aerobic_g_m_n_c (tlawrence3/Tasmanian-Devil), a genome-scale metabolic model of Saccharomyces cerevisiae S288C: 5 reactions and 3 genes.
The model file names no subsystems; reactions are grouped by the subsystem or pathway that their identifiers have in BiGG, VMH, KEGG or MetaCyc, so a group may be only a fragment of its pathway.

1. 1 pyrroline 5 carboxylate dehydrogenase  mitochondrial, EC 1.2.1.88, 1.5.1.12
   1 Pyrroline 5 carboxylate -> L_Glutamate  (mitochondrion)

2. Glutamine synthetase, EC 6.3.1.2
   L_Glutamate -> L_Glutamine  (cytosol)
   Genes: GLN1

3. Glutaminase, EC 1.4.1.13, 1.4.7.1, 3.5.1.2
   L_Glutamine -> L_Glutamate  (cytosol)

4. Glutamate dehydrogenase  NAD, EC 1.4.1.2, 1.4.1.3, 1.4.1.4
   L_Glutamate -> 2_Oxoglutarate  (cytosol)
   Genes: GDH2

5. Glutamate synthase  NADH2, EC 1.4.1.14
   2_Oxoglutarate + L_Glutamine -> 2 L_Glutamate  (cytosol)
   Genes: GLT1

Subsystem: Glutamate metabolism